2015_07_20_model (marichards/methanococcus): Riboflavin, FMN, and FAD Metabolism
Organism: an organism or community that the file does not name
8 reactions and 4 genes.

1. 5-amino-6-(5-phosphoribitylamino)uracil:NADP+ 1'-oxidoreductase (rxn02474_c0), EC 1.1.1.193
   NADP + 5-Amino-6-5-phosphoribitylaminouracil ⇌ H + NADPH + 5-Amino-6-5-phosphoribosylaminouracil  (cytosol)
   Genes: mmp1348

2. 3,4-Dihydroxy-2-butanone 4-phosphate synthase (rxn05040_c0), EC 4.1.99.12
   D-Ribulose5-phosphate → H + Formate + 3-4-dihydroxy-2-butanone4-phosphate  (cytosol)
   Genes: mmp0183

3. 6,7-Dimethyl-8-(1-D-ribityl)lumazine:6,7-dimethyl-8-(1-D-ribityl) (rxn03080_c0), EC 2.5.1.9
   4-1-D-Ribitylamino-5-aminouracil + 3-4-dihydroxy-2-butanone4-phosphate ⇌ H + 2 H2O + Phosphate + 6-7-Dimethyl-8-1-D-ribityllumazine  (cytosol)
   Genes: mmp0050

4. 6,7-Dimethyl-8-(1-D-ribityl)lumazine:6,7-dimethyl-8-(1-D-ribityl) (rxn00048_c0), EC 2.5.1.9
   2 6-7-Dimethyl-8-1-D-ribityllumazine → 4-1-D-Ribitylamino-5-aminouracil + Riboflavin  (cytosol)
   Genes: mmp0180

5. GTP 7,8-8,9-dihydrolase (pyrophosphate-forming) (rxn00300_c0), EC 3.5.4.25
   3 H2O + GTP → H + Formate + PPi + 2_5-Diamino-6-5'-phosphoribosylamino-4-pyrimidineone  (cytosol)
   Genes: mmp0183

6. 2,5-Diamino-6-hydroxy-4-(5-phosphoribosylamino)-pyrimidine (rxn02475_c0), EC 3.5.4.26
   H + H2O + 2_5-Diamino-6-5'-phosphoribosylamino-4-pyrimidineone → NH3 + 5-Amino-6-5-phosphoribosylaminouracil  (cytosol)
   Genes: mmp1348

7. pyrimidine phosphatase (rxn05039_c0), EC 3.1.3.-
   H2O + 5-Amino-6-5-phosphoribitylaminouracil → H + Phosphate + 4-1-D-Ribitylamino-5-aminouracil  (cytosol)

8. ATP:FMN adenylyltransferase (rxn00122_c0), EC 2.7.7.2
   ATP + FMN → PPi + FAD  (cytosol)

Genes: mmp0180, mmp1348, mmp0050, mmp0183